guanosine nucleotides degradation II in an organism or community that the file does not name
Subsystem of GCA_003086375-draft (mjrimon/Sulfolobus-panGEM), a genome-scale metabolic model of an organism or community that the file does not name. It holds 18 reactions and 5 genes.

1. Adenosine 5'-monophosphate phosphohydrolase, EC 3.1.3.5
   H2O + AMP → Phosphate + Adenosine  (cytosol)
   KEGG R00183; MetaNetX MNXR102037

2. Cytidine-5'-monophosphate phosphohydrolase, EC 3.1.3.5
   H2O + CMP → Phosphate + Cytidine  (cytosol)
   KEGG R00511; MetaNetX MNXR102034

3. Uridine 5'-monophosphate phosphohydrolase, EC 3.1.3.5
   H2O + UMP → Phosphate + Uridine  (cytosol)
   KEGG R00963; MetaNetX MNXR102032

4. Inosine 5'-monophosphate phosphohydrolase, EC 3.1.3.5
   H2O + IMP → Phosphate + Inosine  (cytosol)
   KEGG R01126; MetaNetX MNXR102030

5. Guanosine 5'-monophosphate phosphohydrolase, EC 3.1.3.5
   H2O + GMP → Phosphate + Guanosine  (cytosol)
   KEGG R01227; MetaNetX MNXR100381

6. Thymidylate 5'-phosphohydrolase, EC 3.1.3.5
   H2O + dTMP → Phosphate + Thymidine  (cytosol)
   KEGG R01569; MetaNetX MNXR102035

7. 2'-Deoxycytidine 5'-monophosphate phosphohydrolase, EC 3.1.3.5
   H2O + dCMP → Phosphate + Deoxycytidine  (cytosol)
   KEGG R01664; MetaNetX MNXR102033

8. Guanine aminohydrolase, EC 3.5.4.3
   H2O + H+ + Guanine → NH3 + XAN  (cytosol)
   Genes: PVU69486.1
   KEGG R01676; MetaNetX MNXR100464

9. hypoxanthine:NAD+ oxidoreductase, EC 1.17.1.4, 1.1.1.204
   H2O + NAD + HYXN ⇌ H+ + NADH + XAN  (cytosol)
   Genes: PVU69827.1 and PVU70009.1 and PVU70215.1 and PVU70994.1
   KEGG R01768; MetaNetX MNXR100747

10. xanthine:NAD+ oxidoreductase, EC 1.17.1.4, 1.1.1.204
   H2O + NAD + XAN ⇌ H+ + NADH + Urate  (cytosol)
   Genes: PVU69827.1 and PVU70215.1 and PVU70994.1
   KEGG R02103; MetaNetX MNXR105225

11. 2'-Deoxyguanosine 5'-monophosphate phosphohydrolase, EC 3.1.3.5
   H2O + dGMP → Phosphate + Deoxyguanosine  (cytosol)
   KEGG R01968; MetaNetX MNXR102038

12. 2'-Deoxyadenosine 5'-monophosphate phosphohydrolase, EC 3.1.3.5
   H2O + dAMP → Phosphate + Deoxyadenosine  (cytosol)
   KEGG R02088; MetaNetX MNXR102036

13. 2'-Deoxyuridine 5'-monophosphate phosphohydrolase, EC 3.1.3.5
   H2O + dUMP → Phosphate + Deoxyuridine  (cytosol)
   KEGG R02102; MetaNetX MNXR102028

14. Nicotinamide ribonucleotide phosphohydrolase, EC 3.1.3.5
   H2O + Nicotinamide ribonucleotide → Phosphate + N-Ribosylnicotinamide  (cytosol)
   KEGG R02323; MetaNetX MNXR101970

15. Xanthosine 5'-phosphate phosphohydrolase, EC 3.1.3.5
   H2O + XMP → Phosphate + Xanthosine  (cytosol)
   KEGG R02719; MetaNetX MNXR102029

16. Nicotinate D-ribonucleotide phosphohydrolase, EC 3.1.3.5
   H2O + Nicotinate ribonucleotide → Phosphate + Nicotinate D-ribonucleoside  (cytosol)
   KEGG R03346; MetaNetX MNXR102027

17. 5'-ribonucleotide phosphohydrolase, EC 3.1.3.5
   H2O + 5'-Ribonucleotide → H+ + Phosphate + Ribonucleoside  (cytosol)
   KEGG R07297; MetaNetX MNXR110972

18. 5'-nucleotidase (dIMP), EC 3.1.3.5
   H2O + dIMP → Phosphate + Deoxyinosine  (cytosol)

Genes: PVU69486.1, PVU69827.1, PVU70009.1, PVU70215.1, PVU70994.1